Cardiolipin Biosynthesis CL(22:6(4Z,7Z,10Z,13Z,16Z,19Z)/18:1(9Z)/22:6(4Z,7Z,10Z,13Z,16Z,19Z)/18:2(9Z,12Z)) (SMP0072610, PW073626)

Organism: Mus musculus
Category: Metabolite Pathway / Metabolic
Propagated by homology from SMP0030192

Description:
Cardiolipin (CL) is an important component of the inner mitochondrial membrane where it constitutes about 20% of the total lipid composition. It is essential for the optimal function of numerous enzymes that are involved in mitochondrial energy metabolism (Wikipedia). Cardiolipin biosynthesis occurs mainly in the mitochondria, but there also exists an alternative synthesis route for CDP-diacylglycerol that takes place in the endoplasmic reticulum. This second route may supplement this pathway. All membrane-localized enzymes are coloured dark green in the image. First, dihydroxyacetone phosphate (or glycerone phosphate) from glycolysis is used by the cytosolic enzyme glycerol-3-phosphate dehydrogenase [NAD(+)] to synthesize sn-glycerol 3-phosphate. Second, the mitochondrial outer membrane enzyme glycerol-3-phosphate acyltransferase esterifies an acyl-group to the sn-1 position of sn-glycerol 3-phosphate to form 1-acyl-sn-glycerol 3-phosphate (lysophosphatidic acid or LPA). Third, the enzyme 1-acyl-sn-glycerol-3-phosphate acyltransferase converts LPA into phosphatidic acid (PA or 1,2-diacyl-sn-glycerol 3-phosphate) by esterifying an acyl-group to the sn-2 position of the glycerol backbone. PA is then transferred to the inner mitochondrial membrane to continue cardiolipin synthesis. Fourth, magnesium-dependent phosphatidate cytidylyltransferase catalyzes the conversion of PA into CDP-diacylglycerol. Fifth, CDP-diacylglycerol--glycerol-3-phosphate 3-phosphatidyltransferase synthesizes phosphatidylglycerophosphate (PGP). Sixth, phosphatidylglycerophosphatase and protein-tyrosine phosphatase dephosphorylates PGP to form phosphatidylglycerol (PG). Last, cardiolipin synthase catalyzes the synthesis of cardiolipin by transferring a phosphatidyl group from a second CDP-diacylglycerol to PG. It requires a divalent metal cation cofactor.

Proteins:
Glycerol-3-phosphate acyltransferase 1, mitochondrial (Gpam, Q61586); Phosphatidylglycerophosphatase and protein-tyrosine phosphatase 1 (Ptpmt1, Q66GT5); CDP-diacylglycerol--glycerol-3-phosphate 3-phosphatidyltransferase, mitochondrial (Pgs1, Q8BHF7); Phosphatidate cytidylyltransferase 2 (Cds2, Q99L43); 1-acyl-sn-glycerol-3-phosphate acyltransferase epsilon (Agpat5, Q9D1E8); Cardiolipin synthase (CMP-forming) (Crls1, Q80ZM8); Glycerol-3-phosphate dehydrogenase [NAD(+)], cytoplasmic (Gpd1, P13707)

Metabolites:
CDP-DG(22:6(4Z,7Z,10Z,13Z,16Z,19Z)/18:1(9Z)); CDP-DG(22:6(4Z,7Z,10Z,13Z,16Z,19Z)/18:2(9Z,12Z)); CL(22:6(4Z,7Z,10Z,13Z,16Z,19Z)/18:1(9Z)/22:6(4Z,7Z,10Z,13Z,16Z,19Z)/18:2(9Z,12Z)); Coenzyme A; Cytidine monophosphate; Cytidine triphosphate; Dihydroxyacetone phosphate; Docosahexaenoyl-CoA; Glycerol 3-phosphate; Hydrogen Ion; LPA(22:6(4Z,7Z,10Z,13Z,16Z,19Z)/0:0); NAD; NADH; Oleoyl-CoA; PA(22:6(4Z,7Z,10Z,13Z,16Z,19Z)/18:1(9Z)); PG(22:6(4Z,7Z,10Z,13Z,16Z,19Z)/18:1(9Z)); PGP(22:6(4Z,7Z,10Z,13Z,16Z,19Z)/18:1(9Z)); Phosphate; Pyrophosphate; Water

Steps:
1. NADH + Dihydroxyacetone phosphate + Hydrogen Ion => NAD + Glycerol 3-phosphate; catalyst: Glycerol-3-phosphate dehydrogenase [NAD(+)], cytoplasmic (Gpd1)
2. Docosahexaenoyl-CoA + Glycerol 3-phosphate => Coenzyme A + LPA(22:6(4Z,7Z,10Z,13Z,16Z,19Z)/0:0); catalyst: Glycerol-3-phosphate acyltransferase 1, mitochondrial (Gpam)
3. Oleoyl-CoA + LPA(22:6(4Z,7Z,10Z,13Z,16Z,19Z)/0:0) => Coenzyme A + PA(22:6(4Z,7Z,10Z,13Z,16Z,19Z)/18:1(9Z)); catalyst: 1-acyl-sn-glycerol-3-phosphate acyltransferase epsilon (Agpat5)
4. Transport: PA(22:6(4Z,7Z,10Z,13Z,16Z,19Z)/18:1(9Z)) [Mitochondrial Outer Membrane] => PA(22:6(4Z,7Z,10Z,13Z,16Z,19Z)/18:1(9Z)) [Mitochondrial Inner Membrane]
5. Cytidine triphosphate + PA(22:6(4Z,7Z,10Z,13Z,16Z,19Z)/18:1(9Z)) => CDP-DG(22:6(4Z,7Z,10Z,13Z,16Z,19Z)/18:1(9Z)) + Pyrophosphate; catalyst: Phosphatidate cytidylyltransferase 2 (Cds2); EC 2.7.7.41
6. CDP-DG(22:6(4Z,7Z,10Z,13Z,16Z,19Z)/18:1(9Z)) + Glycerol 3-phosphate => Cytidine monophosphate + PGP(22:6(4Z,7Z,10Z,13Z,16Z,19Z)/18:1(9Z)); catalyst: CDP-diacylglycerol--glycerol-3-phosphate 3-phosphatidyltransferase, mitochondrial (Pgs1); EC 2.7.8.5
7. Water + PGP(22:6(4Z,7Z,10Z,13Z,16Z,19Z)/18:1(9Z)) => PG(22:6(4Z,7Z,10Z,13Z,16Z,19Z)/18:1(9Z)) + Phosphate; catalyst: Phosphatidylglycerophosphatase and protein-tyrosine phosphatase 1 (Ptpmt1)
8. CDP-DG(22:6(4Z,7Z,10Z,13Z,16Z,19Z)/18:2(9Z,12Z)) + PG(22:6(4Z,7Z,10Z,13Z,16Z,19Z)/18:1(9Z)) => Cytidine monophosphate + CL(22:6(4Z,7Z,10Z,13Z,16Z,19Z)/18:1(9Z)/22:6(4Z,7Z,10Z,13Z,16Z,19Z)/18:2(9Z,12Z)); catalyst: Cardiolipin synthase (CMP-forming) (Crls1)

Linked pathways:
Glycolysis via Dihydroxyacetone phosphate

References:
PMID 22409430